One subsystem of rhtoGEM (SysBioChalmers/workshops), a genome-scale metabolic model of Rhodotorula toruloides: 50 reactions and 28 genes.

reaction | equation | compartment | EC | gene rule | PMID
2-oxo-4-methyl-3-carboxypentanoate decarboxylation | (2S)-2-isopropyl-3-oxosuccinate + H+ → 4-methyl-2-oxopentanoate + CO2 | cytoplasm | 2.6.1.42 | RHTO_05760 or RHTO_08045 | -
leucine transaminase | 2-oxoglutarate + L-leucine ⇌ 4-methyl-2-oxopentanoate + L-glutamate | cytoplasm | 2.6.1.42 | RHTO_05760 or RHTO_08045 | -
isoleucine transaminase | 2-oxoglutarate + L-isoleucine ⇌ (S)-3-methyl-2-oxopentanoate + L-glutamate | cytoplasm | 2.6.1.42 | RHTO_05760 or RHTO_08045 | -
valine transaminase | 2-oxoglutarate + L-valine ⇌ 3-methyl-2-oxobutanoate + L-glutamate | cytoplasm | 2.6.1.42 | RHTO_05760 or RHTO_08045 | -
2-oxo-4-methyl-3-carboxypentanoate decarboxylation | (2S)-2-isopropyl-3-oxosuccinate + H+ → 4-methyl-2-oxopentanoate + CO2 | mitochondrion | 2.6.1.42 | RHTO_05760 or RHTO_08045 | -
leucine transaminase | 2-oxoglutarate + L-leucine ⇌ 4-methyl-2-oxopentanoate + L-glutamate | mitochondrion | 2.6.1.42 | RHTO_05760 or RHTO_08045 | -
isoleucine transaminase | 2-oxoglutarate + L-isoleucine ⇌ (S)-3-methyl-2-oxopentanoate + L-glutamate | mitochondrion | 2.6.1.42 | RHTO_05760 or RHTO_08045 | -
valine transaminase, mitochondiral | 2-oxoglutarate + L-valine ⇌ 3-methyl-2-oxobutanoate + L-glutamate | mitochondrion | 2.6.1.42 | RHTO_05760 or RHTO_08045 | -
4-aminobutyrate transaminase | 2-oxoglutarate + gamma-aminobutyrate → L-glutamate + succinic semialdehyde | cytoplasm | 2.6.1.19 | RHTO_00202 | -
acetyl-CoA C-acyltransferase (palmitoyl-CoA) | 3-oxooctadecanoyl-CoA + CoA → acetyl-CoA + palmitoyl-CoA | peroxisome | 2.3.1.16 | RHTO_00300 or RHTO_02848 or RHTO_07118 | -
acetyl-CoA C-acyltransferase (tetracosanoyl-CoA) | 3-oxohexacosanoyl-CoA + CoA → acetyl-CoA + tetracosanoyl-CoA | peroxisome | 2.3.1.16 | RHTO_00300 or RHTO_02848 or RHTO_07118 | -
acetyl-CoA C-acyltransferase (myristoyl-CoA) | 3-oxopalmitoyl-CoA + CoA → acetyl-CoA + myristoyl-CoA | peroxisome | 2.3.1.16 | RHTO_00300 or RHTO_02848 or RHTO_07118 | -
acetyl-CoA C-acetyltransferase | 2 acetyl-CoA → acetoacetyl-CoA + CoA | cytoplasm | 2.3.1.9 | RHTO_00476 or RHTO_02048 or RHTO_02848 or RHTO_07118 | -
hydroxymethylglutaryl CoA synthase | acetoacetyl-CoA + acetyl-CoA + H2O → 3-hydroxy-3-methylglutaryl-CoA + CoA + H+ | cytoplasm | 2.3.3.10 | RHTO_02305 | -
acetyl-CoA C-acyltransferase (lauroyl-CoA) | 3-oxotetradecanoyl-CoA + CoA → acetyl-CoA + lauroyl-CoA | peroxisome | 2.3.1.16 | RHTO_00300 or RHTO_02848 or RHTO_07118 | -
acetyl-CoA C-acyltransferase (octanoyl-CoA) | 3-oxodecanoyl-CoA + CoA → acetyl-CoA + octanoyl-CoA | peroxisome | 2.3.1.16 | RHTO_00300 or RHTO_02848 or RHTO_07118 | -
acetyl-CoA C-acyltransferase (decanoyl-CoA) | 3-oxolauroyl-CoA + CoA → acetyl-CoA + decanoyl-CoA | peroxisome | 2.3.1.16 | RHTO_00300 or RHTO_02848 or RHTO_07118 | -
aldehyde dehydrogenase (acetaldehyde, NADP) | acetaldehyde + H2O + NADP(+) → acetate + 2 H+ + NADPH | cytoplasm | 1.2.1.4 | RHTO_04310 or RHTO_04425 or RHTO_05838 | -
aldehyde dehydrogenase (acetylaldehyde, NAD) | acetaldehyde + H2O + NAD → acetate + 2 H+ + NADH | mitochondrion | 1.2.1.5 | RHTO_02062 or RHTO_04310 or RHTO_04425 or RHTO_05838 | -
aldehyde dehydrogenase (acetylaldehyde, NADP) | acetaldehyde + H2O + NADP(+) → acetate + 2 H+ + NADPH | mitochondrion | 1.2.1.5 | RHTO_02062 or RHTO_04310 or RHTO_04425 or RHTO_05838 | -
aldehyde dehydrogenase (indole-3-acetaldehyde, NAD) | H2O + indol-3-ylacetaldehyde + NAD → 2 H+ + indole-3-acetate + NADH | mitochondrion | 1.2.1.5 | RHTO_02062 or RHTO_04310 or RHTO_04425 or RHTO_05838 | -
aldehyde dehydrogenase (indole-3-acetaldehyde, NADP) | H2O + indol-3-ylacetaldehyde + NADP(+) → 2 H+ + indole-3-acetate + NADPH | cytoplasm | 1.2.1.4 | RHTO_04310 or RHTO_04425 or RHTO_05838 | -
aldehyde dehydrogenase (indole-3-acetaldehyde, NADP) | H2O + indol-3-ylacetaldehyde + NADP(+) → 2 H+ + indole-3-acetate + NADPH | mitochondrion | 1.2.1.5 | RHTO_02062 or RHTO_04310 or RHTO_04425 or RHTO_05838 | -
Aminobutyraldehyde dehydrogenase | 4-aminobutanal + H2O + NAD → gamma-aminobutyrate + 2 H+ + NADH | mitochondrion | 1.2.1.5 | RHTO_02062 or RHTO_04310 or RHTO_04425 or RHTO_05838 | -
glycine cleavage system | L-glycine + NAD + THF → 5,10-methylenetetrahydrofolate + ammonium + CO2 + NADH | mitochondrion | 1.4.4.2, 1.8.1.4, 2.1.2.10 | RHTO_02808 and RHTO_01709 and RHTO_07893 and RHTO_06925 | -
pyruvate dehydrogenase | CoA + NAD + pyruvate → acetyl-CoA + CO2 + NADH | mitochondrion | 1.2.4.1, 1.8.1.4, 2.3.1.12 | (RHTO_07250 and RHTO_01852 and RHTO_07893 and RHTO_01754 and RHTO_03543) or RHTO_03059 | -
acetyl-CoA C-acetyltransferase | 2 acetyl-CoA → acetoacetyl-CoA + CoA | mitochondrion | 2.3.1.9 | RHTO_00476 or RHTO_02048 or RHTO_02848 or RHTO_07118 | -
hydroxymethylglutaryl CoA synthase | acetoacetyl-CoA + acetyl-CoA + H2O → 3-hydroxy-3-methylglutaryl-CoA + CoA + H+ | mitochondrion | 2.3.3.10 | RHTO_02305 | -
tetrahydrofolate aminomethyltransferase | 5,10-methenyl-THF + H2O → 5-formyltetrahydrofolic acid + H+ | mitochondrion | 1.4.4.2, 1.8.1.4, 2.1.2.10 | RHTO_02808 and RHTO_01709 and RHTO_07893 and RHTO_06925 | -
acetyl-CoA C-acyltransferase (acetyl-CoA) | CoA + acetoacetyl-CoA → 2 acetyl-CoA | peroxisome | 2.3.1.16 | RHTO_00300 or RHTO_02848 or RHTO_07118 | -
acetyl-CoA C-acyltransferase (butanoyl-CoA) | CoA + 3-oxohexanoyl-CoA → acetyl-CoA + butanoyl-CoA | peroxisome | 2.3.1.16 | RHTO_00300 or RHTO_02848 or RHTO_07118 | -
acetyl-CoA C-acyltransferase (hexanoyl-CoA) | CoA + 3-oxooctanoyl-CoA → acetyl-CoA + hexanoyl-CoA | peroxisome | 2.3.1.16 | RHTO_00300 or RHTO_02848 or RHTO_07118 | -
acetyl-CoA C-acyltransferase (stearoyl-CoA) | CoA + 3-oxoicosanoyl-CoA → acetyl-CoA + stearoyl-CoA | peroxisome | 2.3.1.16 | RHTO_00300 or RHTO_02848 or RHTO_07118 | -
acetyl-CoA C-acyltransferase (icosanoyl-CoA) | CoA + 3-oxodocosanoyl-CoA → acetyl-CoA + icosanoyl-CoA | peroxisome | 2.3.1.16 | RHTO_00300 or RHTO_02848 or RHTO_07118 | -
acetyl-CoA C-acyltransferase (docosanoyl-CoA) | CoA + 3-oxotetracosanoyl-CoA → acetyl-CoA + docosanoyl-CoA | peroxisome | 2.3.1.16 | RHTO_00300 or RHTO_02848 or RHTO_07118 | -
acetyl-CoA C-acyltransferase (cis-tetradec-7-enoyl-CoA) | CoA + 3-oxo-cis-hexadec-9-enoyl-CoA → acetyl-CoA + cis-tetradec-7-enoyl-CoA | peroxisome | 2.3.1.16 | RHTO_00300 or RHTO_02848 or RHTO_07118 | -
acetyl-CoA C-acyltransferase (cis-dodec-5-enoyl-CoA) | CoA + 3-oxo-cis-tetradec-7-enoyl-CoA → acetyl-CoA + cis-dodec-5-enoyl-CoA | peroxisome | 2.3.1.16 | RHTO_00300 or RHTO_02848 or RHTO_07118 | -
acetyl-CoA C-acyltransferase (cis-dec-3-enoyl-CoA) | CoA + 3-oxo-cis-dodec-5-enoyl-CoA → acetyl-CoA + cis-dec-3-enoyl-CoA | peroxisome | 2.3.1.16 | RHTO_00300 or RHTO_02848 or RHTO_07118 | -
acetyl-CoA C-acyltransferase (cis-hexadec-7-enoyl-CoA) | CoA + 3-oxo-cis-octadec-9-enoyl-CoA → acetyl-CoA + cis-hexadec-7-enoyl-CoA | peroxisome | 2.3.1.16 | RHTO_00300 or RHTO_02848 or RHTO_07118 | -
acetyl-CoA C-acyltransferase (cis-tetradec-5-enoyl-CoA) | CoA + 3-oxo-cis-hexadec-7-enoyl-CoA → acetyl-CoA + cis-tetradec-5-enoyl-CoA | peroxisome | 2.3.1.16 | RHTO_00300 or RHTO_02848 or RHTO_07118 | -
acetyl-CoA C-acyltransferase (cis-dodec-3-enoyl-CoA) | CoA + 3-oxo-cis-tetradec-5-enoyl-CoA → acetyl-CoA + cis-dodec-3-enoyl-CoA | peroxisome | 2.3.1.16 | RHTO_00300 or RHTO_02848 or RHTO_07118 | -
3-methylcrotonyl-CoA carboxylase | 3-methylcrotonyl-CoA + ATP + bicarbonate → 3-methylglutaconyl-CoA + ADP + phosphate | mitochondrion | 6.4.1.4 | RHTO_01350 or RHTO_01732 or RHTO_02628 | -
glycine-cleavage complex (lipoamide) | H+ + L-glycine + lipoamide → CO2 + S(8)-aminomethyldihydrolipoamide | mitochondrion | 1.4.4.2, 1.8.1.4, 2.1.2.10 | RHTO_02808 and RHTO_01709 and RHTO_07893 and RHTO_06925 | -
glycine-cleavage system (lipoamide) | S(8)-aminomethyldihydrolipoamide + THF → 5,10-methylenetetrahydrofolate + ammonium + dihydrolipoamide | mitochondrion | 1.4.4.2, 1.8.1.4, 2.1.2.10 | RHTO_02808 and RHTO_01709 and RHTO_07893 and RHTO_06925 | -
glycine-cleavage complex (lipoamide) | dihydrolipoamide + NAD → H+ + lipoamide + NADH | mitochondrion | 1.2.4.2, 1.4.4.2, 1.8.1.4, 2.1.2.10, 2.3.1.61 | (RHTO_02312 and RHTO_07893 and RHTO_04225) or (RHTO_02312 and RHTO_07893 and RHTO_07860) or (RHTO_02808 and RHTO_01709 and RHTO_07893 and RHTO_06925) or RHTO_07860 | -
oxoglutarate dehydrogenase (lipoamide) | 2-oxoglutarate + H+ + lipoamide → CO2 + S(8)-succinyldihydrolipoamide | mitochondrion | 1.2.4.2, 1.8.1.4, 2.3.1.61 | (RHTO_02312 and RHTO_07893 and RHTO_04225) or (RHTO_02312 and RHTO_07893 and RHTO_07860) | -
oxoglutarate dehydrogenase (dihydrolipoamide S-succinyltransferase) | CoA + S(8)-succinyldihydrolipoamide → dihydrolipoamide + succinyl-CoA | mitochondrion | 1.2.4.2, 1.8.1.4, 2.3.1.61 | (RHTO_02312 and RHTO_07893 and RHTO_04225) or (RHTO_02312 and RHTO_07893 and RHTO_07860) | -
glycine-cleavage complex (lipoylprotein) | H+ + L-glycine + lipoylprotein → CO2 + S(8)-aminomethyldihydrolipoylprotein | mitochondrion | 1.4.4.2, 1.8.1.4, 2.1.2.10 | RHTO_02808 and RHTO_01709 and RHTO_07893 and RHTO_06925 | -
glycine-cleavage complex (lipoylprotein) | S(8)-aminomethyldihydrolipoylprotein + THF → 5,10-methylenetetrahydrofolate + ammonium + dihydrolipoylprotein | mitochondrion | 1.4.4.2, 1.8.1.4, 2.1.2.10 | RHTO_02808 and RHTO_01709 and RHTO_07893 and RHTO_06925 | -
glycine-cleavage complex (lipoylprotein) | dihydrolipoylprotein + NAD → H+ + lipoylprotein + NADH | mitochondrion | 1.4.4.2, 1.8.1.4, 2.1.2.10 | RHTO_02808 and RHTO_01709 and RHTO_07893 and RHTO_06925 | -

Subsystem: Valine, leucine and isoleucine degradation